# Phosphatidylcholine Biosynthesis PC(14:1(9Z)/18:3(6Z,9Z,12Z)) (SMP0070017, PW071033)

Organism: Mus musculus
Category: Metabolite Pathway / Metabolic

## Summary
Phosphatidylcholines (PC) are a class of phospholipids that incorporate a phosphocholine headgroup into a diacylglycerol backbone. They are the most abundant phospholipid in eukaryotic cell membranes and has both structural and signalling roles. In eukaryotes, there exist two phosphatidylcholine biosynthesis pathways: the Kennedy pathway and the methylation pathway. The Kennedy pathway begins with the direct phosphorylation of free choline into phosphocholine followed by conversion into CDP-choline and subsequently phosphatidylcholine. It is the major synthesis route in animals. The methylation pathway involves the 3 successive methylations of phosphatidylethanolamine to form phosphatidylcholine. The first reaction of the Kennedy pathway involves the cytosol-localized enzyme choline/ethanolamine kinase catalyzing the conversion of choline into phosphocholine. Second, choline-phosphate cytidylyltransferase, localized to the endoplasmic reticulum membrane, catalyzes the conversion of phosphocholine to CDP-choline. Last, choline/ethanolaminephosphotransferase catalyzes phosphatidylcholine biosynthesis from CDP-choline. It requires either magnesium or manganese ions as cofactors. A parallel Kennedy pathway forms phosphatidylethanolamine from ethanolamine - the only difference being a different enzyme, ethanolamine-phosphate cytidylyltransferase, catalyzing the second step. Phosphatidylethanolamine is also synthesized from phosphatidylserine in the mitochondrial membrane by phosphatidylserine decarboxylase. Phosphatidylethanolamine funnels into the methylation pathway in which phosphatidylethanolamine N-methyltransferase (PEMT) then catalyzes three sequential N-methylation steps to convert phosphatidylethanolamine to phosphatidylcholine. PEMT uses S-adenosyl-L-methionine as a methyl donor.

## Reactions
1. PS(14:1(9Z)/18:3(6Z,9Z,12Z)) => Carbon dioxide + PE(14:1(9Z)/18:3(6Z,9Z,12Z)); catalyst: Phosphatidylserine decarboxylase proenzyme, mitochondrial (Pisd)
2. Transport: PE(14:1(9Z)/18:3(6Z,9Z,12Z)) [Endoplasmic Reticulum Membrane] => PE(14:1(9Z)/18:3(6Z,9Z,12Z)) [Mitochondrial membrane]
3. Transport: PE(14:1(9Z)/18:3(6Z,9Z,12Z)) [Mitochondrial Inner Membrane] => PE(14:1(9Z)/18:3(6Z,9Z,12Z)) [Mitochondrial membrane]
4. S-Adenosylmethionine + PE(14:1(9Z)/18:3(6Z,9Z,12Z)) => S-Adenosylhomocysteine + PE-NMe(14:1(9Z)/18:3(6Z,9Z,12Z)); catalyst: Phosphatidylethanolamine N-methyltransferase (Pemt)
5. PE-NMe(14:1(9Z)/18:3(6Z,9Z,12Z)) + S-Adenosylmethionine => S-Adenosylhomocysteine + PE-NMe2(14:1(9Z)/18:3(6Z,9Z,12Z)); catalyst: Phosphatidylethanolamine N-methyltransferase (Pemt); EC 2.1.1.71
6. S-Adenosylmethionine + PE-NMe2(14:1(9Z)/18:3(6Z,9Z,12Z)) => S-Adenosylhomocysteine + PC(14:1(9Z)/18:3(6Z,9Z,12Z)); catalyst: Phosphatidylethanolamine N-methyltransferase (Pemt); EC 2.1.1.71
7. Transport: PC(14:1(9Z)/18:3(6Z,9Z,12Z)) [Endoplasmic Reticulum Membrane] => PC(14:1(9Z)/18:3(6Z,9Z,12Z)) [Mitochondrial membrane]
8. Ethanolamine + Adenosine triphosphate => Adenosine diphosphate + Hydrogen Ion + O-Phosphoethanolamine; catalyst: Choline kinase alpha (Chka); EC 2.7.1.82
9. Cytidine triphosphate + O-Phosphoethanolamine => CDP-Ethanolamine + Pyrophosphate; catalyst: Ethanolamine-phosphate cytidylyltransferase (Pcyt2); EC 2.7.7.14
10. CDP-Ethanolamine + DG(14:1(9Z)/18:3(6Z,9Z,12Z)/0:0) => Cytidine monophosphate + PE(14:1(9Z)/18:3(6Z,9Z,12Z)); catalyst: Choline/ethanolaminephosphotransferase 1 (Cept1)
11. Choline + Adenosine triphosphate => Adenosine diphosphate + Phosphorylcholine; catalyst: Choline kinase alpha (Chka)
12. Cytidine triphosphate + Phosphorylcholine => CDP-Choline + Pyrophosphate; catalyst: Choline-phosphate cytidylyltransferase A (Pcyt1a); EC 2.7.7.15
13. DG(14:1(9Z)/18:3(6Z,9Z,12Z)/0:0) + CDP-Choline => Cytidine monophosphate + Hydrogen Ion + PC(14:1(9Z)/18:3(6Z,9Z,12Z)); catalyst: Choline/ethanolaminephosphotransferase 1 (Cept1)

## Proteins
Choline-phosphate cytidylyltransferase A (Pcyt1a, P49586); Ethanolamine-phosphate cytidylyltransferase (Pcyt2, Q922E4); Choline kinase alpha (Chka, O54804); Choline/ethanolaminephosphotransferase 1 (Cept1, Q8BGS7); Phosphatidylethanolamine N-methyltransferase (Pemt, Q61907); Phosphatidylserine decarboxylase proenzyme, mitochondrial (Pisd, Q8BSF4)

## Metabolites
Adenosine diphosphate; Adenosine triphosphate; CDP-Choline; CDP-Ethanolamine; Carbon dioxide; Choline; Cytidine monophosphate; Cytidine triphosphate; DG(14:1(9Z)/18:3(6Z,9Z,12Z)/0:0); Ethanolamine; Hydrogen Ion; O-Phosphoethanolamine; PC(14:1(9Z)/18:3(6Z,9Z,12Z)); PE(14:1(9Z)/18:3(6Z,9Z,12Z)); PE-NMe(14:1(9Z)/18:3(6Z,9Z,12Z)); PE-NMe2(14:1(9Z)/18:3(6Z,9Z,12Z)); PS(14:1(9Z)/18:3(6Z,9Z,12Z)); Phosphorylcholine; Pyrophosphate; S-Adenosylhomocysteine; S-Adenosylmethionine

## References
PMID 15489334, PMID 21183079, PMID 19468303, PMID 15161093, PMID 12693553